PR_RA_Cellulose (itsamit/BovineGut): Pentose phosphate pathway
Organism: an organism or community that the file does not name
17 reactions and 23 genes.
The model file names no subsystems; reactions are grouped by the subsystem or pathway that their identifiers have in BiGG, VMH, KEGG or MetaCyc, so a group may be only a fragment of its pathway.

- 2-Keto-3-deoxy-6-phosphogluconate <-> Pyruvate + Glyceraldehyde3-phosphate in the c0ra. 2 dehydro 3 deoxy D gluconate 6 phosphate D glyceraldehyde 3 phosphate lyase (EC 4.1.2.-, 4.1.2.14), encoded by (fig|6666666.1104744.peg.206 or fig|6666666.1104744.peg.2355) and (fig|6666666.1104744.peg.206 or fig|6666666.1104744.peg.2355).
- Glyceraldehyde3-phosphate + Sedoheptulose7-phosphate -> D-fructose-6-phosphate + D-Erythrose4-phosphate in the c0ra. sedoheptulose 7 phosphate D glyceraldehyde 3 phosphate glyceronetransferase (EC 2.2.1.2), encoded by fig|6666666.1104744.peg.1749. Closed in the default model.
- Glyceraldehyde3-phosphate + Sedoheptulose7-phosphate <-> ribose-5-phosphate + D-Xylulose5-phosphate in the c0ra. Sedoheptulose 7 phosphate D glyceraldehyde 3 phosphate glycolaldehyde transferase (EC 2.2.1.1), encoded by fig|6666666.1104744.peg.2145 or fig|6666666.1104744.peg.2146.
- ATP + ribose-5-phosphate <-> AMP + H+ + PRPP in the c0ra. ATP D ribose 5 phosphate diphosphotransferase (EC 2.7.6.1), encoded by fig|6666666.1104744.peg.1936 or fig|6666666.1104744.peg.2849.
- D-Ribulose5-phosphate <-> D-Xylulose5-phosphate in the c0ra. D-Ribulose-5-phosphate 3-epimerase (EC 5.1.3.1), encoded by fig|6666666.1104744.peg.3192 or fig|6666666.1104744.peg.436 or fig|6666666.1104744.peg.4167.
- ATP + Glycerate <-> ADP + H+ + 2-Phospho-D-glycerate in the c0ra. ATP R glycerate 2 phosphotransferase (EC 2.7.1.-, 2.7.1.165, 2.7.1.31), encoded by fig|6666666.1104744.peg.3453.
- GLCN + ATP <-> 6-Phospho-D-gluconate + ADP + H+ in the c0ra. ATP:D-Gluconate 6-phosphotransferase (EC 2.7.1.12), encoded by fig|6666666.1104744.peg.1377 or fig|6666666.1104744.peg.1377.
- 2-Keto-3-deoxy-6-phosphogluconate <-> Pyruvate + Glyceraldehyde3-phosphate in the c0pr. 2 dehydro 3 deoxy D gluconate 6 phosphate D glyceraldehyde 3 phosphate lyase (EC 4.1.2.-, 4.1.2.14), encoded by fig|6666666.670881.peg.909 and fig|6666666.670881.peg.909.
- deoxyribose-5-phosphate <-> Acetaldehyde + Glyceraldehyde3-phosphate in the c0pr. 2 deoxy D ribose 5 phosphate acetaldehyde lyase D glyceraldehyde 3 phosphate forming (EC 4.1.2.4), encoded by fig|6666666.670881.peg.2600.
- Glyceraldehyde3-phosphate + Sedoheptulose7-phosphate <-> ribose-5-phosphate + D-Xylulose5-phosphate in the c0pr. Sedoheptulose 7 phosphate D glyceraldehyde 3 phosphate glycolaldehyde transferase (EC 2.2.1.1), encoded by fig|6666666.670881.peg.397.
- ATP + D-Ribose <-> ADP + H+ + ribose-5-phosphate in the c0pr. ATP:D-ribose 5-phosphotransferase (EC 2.7.1.15), encoded by fig|6666666.670881.peg.2727.
- ATP + ribose-5-phosphate <-> AMP + H+ + PRPP in the c0pr. ATP D ribose 5 phosphate diphosphotransferase (EC 2.7.6.1), encoded by fig|6666666.670881.peg.693.
- Ribose 1-phosphate <-> ribose-5-phosphate in the c0pr. D-Ribose 1,5-phosphomutase (EC 5.4.2.2, 5.4.2.7), encoded by fig|6666666.670881.peg.1883.
- ribose-5-phosphate <-> D-Ribulose5-phosphate in the c0pr. D-ribose-5-phosphate aldose-ketose-isomerase (EC 5.3.1.6), encoded by fig|6666666.618173.peg.396.
- D-Ribulose5-phosphate <-> D-Xylulose5-phosphate in the c0pr. D-Ribulose-5-phosphate 3-epimerase (EC 5.1.3.1), encoded by fig|6666666.670881.peg.228 or fig|6666666.670881.peg.81 or fig|6666666.670881.peg.444.
- ATP + Glycerate <-> ADP + H+ + 2-Phospho-D-glycerate in the c0pr. ATP R glycerate 2 phosphotransferase (EC 2.7.1.-, 2.7.1.165, 2.7.1.31), encoded by fig|6666666.670881.peg.2780.
- ADP + H+ + deoxyribose-5-phosphate <-> Thyminose + ATP in the c0pr. Deoxyribokinase (EC 2.7.1.15), encoded by fig|6666666.670881.peg.2727.